Pathway: Biosynthesis of secondary metabolites - Lupinus angustifolius (narrow-leaved blue lupine) (part 1 of 6)
KEGG pathway lang01110
Organism: Lupinus angustifolius (narrow-leaved blue lupine) (Eukaryotes > Plants > Eudicots > Pea family)
The steps and any description are KEGG's general ones. This genome's genes are matched to them by orthology.
Class: Pathway map

## Phytosterol biosynthesis, squalene 2,3-epoxide => campesterol/sitosterol (module M00917, complete in this genome)
Step 1: (S)-2,3-Epoxysqualene <=> Cycloartenol (R03200, EC 5.4.99.8). Catalysed by cycloartenol synthase: 109358649.
Step 2: Cycloartenol <=> 24-Methylidenecycloartanol. Cycloartenol + S-Adenosyl-L-methionine <=> 24-Methylidenecycloartanol + S-Adenosyl-L-homocysteine (R07481, EC 2.1.1.41). Catalysed by sterol 24-C-methyltransferase: 109333713, 109346157.
Step 3: 24-Methylidenecycloartanol <=> 3beta-Hydroxy-4beta,14alpha-dimethyl-9beta,19-cyclo-5alpha-ergost-24(24(1))-en-4alpha-carboxylate. 24-Methylidenecycloartanol + 6 Ferrocytochrome b5 + 3 Oxygen + 6 H+ <=> 3beta-Hydroxy-4beta,14alpha-dimethyl-9beta,19-cyclo-5alpha-ergost-24(24(1))-en-4alpha-carboxylate + 6 Ferricytochrome b5 + 4 H2O (R12377, EC 1.14.18.10). Catalysed by plant 4,4-dimethylsterol C-4alpha-methyl-monooxygenase: 109333400, 109350013.
Step 4: 3beta-Hydroxy-4beta,14alpha-dimethyl-9beta,19-cyclo-5alpha-ergost-24(24(1))-en-4alpha-carboxylate <=> Cycloeucalenone. 3beta-Hydroxy-4beta,14alpha-dimethyl-9beta,19-cyclo-5alpha-ergost-24(24(1))-en-4alpha-carboxylate + NAD+ <=> Cycloeucalenone + NADH + CO2 + H+ (R12371, EC 1.1.1.418). Catalysed by plant 3beta-hydroxysteroid-4alpha-carboxylate 3-dehydrogenase: 109325732, 109328420, 109341751, 109343798.
Step 5: Cycloeucalenone <=> Cycloeucalenol. Reaction R12399. No gene is listed for this step.
Step 6: Cycloeucalenol <=> Obtusifoliol (R03775, EC 5.5.1.9). Catalysed by cycloeucalenol cycloisomerase: 109326998.
Step 7: Obtusifoliol <=> 4alpha-Methyl-5alpha-ergosta-8,14,24(28)-trien-3beta-ol. Obtusifoliol + 3 [Reduced NADPH---hemoprotein reductase] + 3 Oxygen <=> 4alpha-Methyl-5alpha-ergosta-8,14,24(28)-trien-3beta-ol + Formate + 3 [Oxidized NADPH---hemoprotein reductase] + 4 H2O (R05731, EC 1.14.14.154). Catalysed by sterol 14alpha-demethylase: 109325265, 109354455.
Step 8: 4alpha-Methyl-5alpha-ergosta-8,14,24(28)-trien-3beta-ol <=> 4alpha-Methylfecosterol. 4alpha-Methyl-5alpha-ergosta-8,14,24(28)-trien-3beta-ol + NADPH + H+ <=> 4alpha-Methylfecosterol + NADP+ (R07483, EC 1.3.1.70). Catalysed by Delta14-sterol reductase: 109336634.
Step 9: 4alpha-Methylfecosterol <=> 24-Methylenelophenol (R07484, EC 5.3.3.5). Catalysed by cholestenol Delta-isomerase: 109358908.
Step 10: 24-Methylenelophenol <=> 24-Ethylidenelophenol. S-Adenosyl-L-methionine + 24-Methylenelophenol <=> S-Adenosyl-L-homocysteine + 24-Ethylidenelophenol (R05776, EC 2.1.1.143). Catalysed by 24-methylenesterol C-methyltransferase: 109326439, 109327939, 109343982.
Step 11: 24-Ethylidenelophenol <=> 4alpha-Carboxy-stigmasta-7,24(24(1))-dien-3beta-ol. 24-Ethylidenelophenol + 6 Ferrocytochrome b5 + 3 Oxygen + 6 H+ <=> 4alpha-Carboxy-stigmasta-7,24(24(1))-dien-3beta-ol + 6 Ferricytochrome b5 + 4 H2O (R12379, EC 1.14.18.11). Catalysed by plant 4alpha-monomethylsterol monooxygenase: 109330605, 109331516, 109332428.
Step 12: 4alpha-Carboxy-stigmasta-7,24(24(1))-dien-3beta-ol <=> Avenastenone. 4alpha-Carboxy-stigmasta-7,24(24(1))-dien-3beta-ol + NAD+ <=> Avenastenone + NADH + CO2 + H+ (R12376, EC 1.1.1.418). Catalysed by plant 3beta-hydroxysteroid-4alpha-carboxylate 3-dehydrogenase: 109325732, 109328420, 109341751, 109343798.
Step 13: Avenastenone <=> Delta7-Avenasterol. Reaction R12401. No gene is listed for this step.
Step 14: Delta7-Avenasterol <=> 5-Dehydroavenasterol. Delta7-Avenasterol + 2 Ferrocytochrome b5 + Oxygen + 2 H+ <=> 5-Dehydroavenasterol + 2 Ferricytochrome b5 + 2 H2O (R07486, EC 1.14.19.20). Catalysed by Delta7-sterol 5-desaturase: 109347424, 109347425.
Step 15: 5-Dehydroavenasterol <=> Isofucosterol (R07487, EC 1.3.1.21). Catalysed by 7-dehydrocholesterol reductase: 109357091.
Step 16: Isofucosterol <=> beta-Sitosterol. Isofucosterol + NADPH + H+ <=> beta-Sitosterol + NADP+ (R07488, EC 1.3.1.-). Catalysed by Delta24-sterol reductase: 109325468, 109353190, 109353192.
Step 17: From the product of step 9: 24-Methylenelophenol <=> 3beta-Hydroxyergosta-7,24(24(1))-dien-4alpha-carboxylate. 24-Methylenelophenol + 6 Ferrocytochrome b5 + 3 Oxygen + 6 H+ <=> 3beta-Hydroxyergosta-7,24(24(1))-dien-4alpha-carboxylate + 6 Ferricytochrome b5 + 4 H2O (R12378, EC 1.14.18.11). Catalysed by plant 4alpha-monomethylsterol monooxygenase: 109330605, 109331516, 109332428.
Step 18: 3beta-Hydroxyergosta-7,24(24(1))-dien-4alpha-carboxylate <=> Episterone. 3beta-Hydroxyergosta-7,24(24(1))-dien-4alpha-carboxylate + NAD+ <=> Episterone + NADH + CO2 + H+ (R12375, EC 1.1.1.418). Catalysed by plant 3beta-hydroxysteroid-4alpha-carboxylate 3-dehydrogenase: 109325732, 109328420, 109341751, 109343798.
Step 19: Episterone <=> Episterol. Reaction R12400. No gene is listed for this step.
Step 20: Episterol <=> 5-Dehydroepisterol. Episterol + 2 Ferrocytochrome b5 + Oxygen + 2 H+ <=> 5-Dehydroepisterol + 2 Ferricytochrome b5 + 2 H2O (R07491, EC 1.14.19.20). Catalysed by Delta7-sterol 5-desaturase: 109347424, 109347425.
Step 21: 5-Dehydroepisterol <=> 24-Methylenecholesterol (R07492, EC 1.3.1.21). Catalysed by 7-dehydrocholesterol reductase: 109357091.
Step 22: 24-Methylenecholesterol <=> Campesterol. 24-Methylenecholesterol + NADPH + H+ <=> Campesterol + NADP+ (R07493, EC 1.3.1.-). Catalysed by Delta24-sterol reductase: 109325468, 109353190, 109353192.

## Jasmonic acid biosynthesis (module M00113, complete in this genome)
Step 1: (9Z,12Z,15Z)-Octadecatrienoic acid <=> 13(S)-HPOT. (9Z,12Z,15Z)-Octadecatrienoic acid + Oxygen <=> 13(S)-HPOT (R07869, EC 1.13.11.12). Catalysed by lipoxygenase: 109325809, 109332787, 109334380, 109340657, 109351540, 109351541, 109351988, 109359905, 109363322.
Step 2: 13(S)-HPOT <=> (9Z,15Z)-(13S)-12,13-Epoxyoctadeca-9,11,15-trienoic acid. 13(S)-HPOT <=> (9Z,15Z)-(13S)-12,13-Epoxyoctadeca-9,11,15-trienoic acid + H2O (R07863, EC 4.2.1.92). Catalysed by hydroperoxide dehydratase: 109327498, 109343925, 109351522, 109358663, 109361377.
Step 3: (9Z,15Z)-(13S)-12,13-Epoxyoctadeca-9,11,15-trienoic acid <=> (9S,13S,15Z)-12-Oxophyto-10,15-dienoate (R03402, EC 5.3.99.6). Catalysed by allene oxide cyclase: 109326575, 109335008, 109347405, 109353304, 109354114, 109355798, 109359238.
Step 4: (9S,13S,15Z)-12-Oxophyto-10,15-dienoate <=> (9S,13S,15Z)-12-Oxo-10,11-dihydrophyto-15-enoate. (9S,13S,15Z)-12-Oxo-10,11-dihydrophyto-15-enoate + NADP+ <=> (9S,13S,15Z)-12-Oxophyto-10,15-dienoate + NADPH + H+ (R03401, EC 1.3.1.42). Catalysed by 12-oxophytodienoic acid reductase: 109326924, 109331294, 109340001, 109340013, 109347704, 109352136, 109362521.
Step 5: (9S,13S,15Z)-12-Oxo-10,11-dihydrophyto-15-enoate <=> OPC8-CoA. ATP + (9S,13S,15Z)-12-Oxo-10,11-dihydrophyto-15-enoate + CoA <=> AMP + Diphosphate + OPC8-CoA (R07887, EC 6.2.1.-). Catalysed by OPC-8:0 CoA ligase 1: 109325907, 109352131.
Step 6: OPC8-CoA <=> trans-2-Enoyl-OPC8-CoA. OPC8-CoA + FAD <=> trans-2-Enoyl-OPC8-CoA + FADH2 (R07888, EC 1.3.3.6). Catalysed by acyl-CoA oxidase: 109331529, 109332987, 109348886, 109348887, 109349634, 109349645, 109351850, 109352641, 109359355, 109362443.
Step 7: trans-2-Enoyl-OPC8-CoA <=> 3-Oxo-OPC8-CoA. 3-Hydroxy-OPC8-CoA <=> trans-2-Enoyl-OPC8-CoA + H2O (R07889, EC 4.2.1.17). Catalysed by enoyl-CoA hydratase/3-hydroxyacyl-CoA dehydrogenase: 109330029, 109340259, 109343445, 109358341. Alternatively: 3-Hydroxy-OPC8-CoA + NAD+ <=> 3-Oxo-OPC8-CoA + NADH + H+ (R07890, EC 1.1.1.211, 1.1.1.35). Catalysed by enoyl-CoA hydratase/3-hydroxyacyl-CoA dehydrogenase: 109330029, 109340259, 109343445, 109358341.
Step 8: 3-Oxo-OPC8-CoA <=> OPC6-CoA. OPC6-CoA + Acetyl-CoA <=> CoA + 3-Oxo-OPC8-CoA (R07891, EC 2.3.1.16). Catalysed by acetyl-CoA acyltransferase 1: 109336314, 109338708, 109339747, 109351610, 109362222.
Step 9: OPC6-CoA <=> trans-2-Enoyl-OPC6-CoA. OPC6-CoA + FAD <=> trans-2-Enoyl-OPC6-CoA + FADH2 (R07892, EC 1.3.3.6). Catalysed by acyl-CoA oxidase: 109331529, 109332987, 109348886, 109348887, 109349634, 109349645, 109351850, 109352641, 109359355, 109362443.
Step 10: trans-2-Enoyl-OPC6-CoA <=> 3-Oxo-OPC6-CoA. 3-Hydroxy-OPC6-CoA <=> trans-2-Enoyl-OPC6-CoA + H2O (R07893, EC 4.2.1.17). Catalysed by enoyl-CoA hydratase/3-hydroxyacyl-CoA dehydrogenase: 109330029, 109340259, 109343445, 109358341. Alternatively: 3-Hydroxy-OPC6-CoA + NAD+ <=> 3-Oxo-OPC6-CoA + NADH + H+ (R07894, EC 1.1.1.211, 1.1.1.35). Catalysed by enoyl-CoA hydratase/3-hydroxyacyl-CoA dehydrogenase: 109330029, 109340259, 109343445, 109358341.
Step 11: 3-Oxo-OPC6-CoA <=> OPC4-CoA. OPC4-CoA + Acetyl-CoA <=> CoA + 3-Oxo-OPC6-CoA (R07895, EC 2.3.1.16). Catalysed by acetyl-CoA acyltransferase 1: 109336314, 109338708, 109339747, 109351610, 109362222.
Step 12: OPC4-CoA <=> trans-2-Enoyl-OPC4-CoA. OPC4-CoA + FAD <=> trans-2-Enoyl-OPC4-CoA + FADH2 (R07896, EC 1.3.3.6). Catalysed by acyl-CoA oxidase: 109331529, 109332987, 109348886, 109348887, 109349634, 109349645, 109351850, 109352641, 109359355, 109362443.
Step 13: trans-2-Enoyl-OPC4-CoA <=> 3-Oxo-OPC4-CoA. 3-Hydroxy-OPC4-CoA <=> trans-2-Enoyl-OPC4-CoA + H2O (R07897, EC 4.2.1.17). Catalysed by enoyl-CoA hydratase/3-hydroxyacyl-CoA dehydrogenase: 109330029, 109340259, 109343445, 109358341. Alternatively: 3-Hydroxy-OPC4-CoA + NAD+ <=> 3-Oxo-OPC4-CoA + NADH + H+ (R07898, EC 1.1.1.211, 1.1.1.35). Catalysed by enoyl-CoA hydratase/3-hydroxyacyl-CoA dehydrogenase: 109330029, 109340259, 109343445, 109358341.
Step 14: 3-Oxo-OPC4-CoA <=> (+)-7-Isojasmonic acid CoA. (+)-7-Isojasmonic acid CoA + Acetyl-CoA <=> CoA + 3-Oxo-OPC4-CoA (R07899, EC 2.3.1.16). Catalysed by acetyl-CoA acyltransferase 1: 109336314, 109338708, 109339747, 109351610, 109362222.
Step 15: (+)-7-Isojasmonic acid CoA => (+)-7-Isojasmonic acid. Reaction R07902. No gene is listed for this step.

## Monolignol biosynthesis, phenylalanine/tyrosine => monolignol (module M00039, complete in this genome)
Step 1: L-Phenylalanine <=> trans-Cinnamate. L-Phenylalanine <=> trans-Cinnamate + Ammonia (R00697, EC 4.3.1.24). Catalysed by phenylalanine ammonia-lyase: 109325320, 109328047, 109331561, 109347601, 109348378, 109353417, 109356621.
Step 2: trans-Cinnamate <=> 4-Coumarate. trans-Cinnamate + [Reduced NADPH---hemoprotein reductase] + Oxygen <=> 4-Coumarate + [Oxidized NADPH---hemoprotein reductase] + H2O (R02253, EC 1.14.14.91). Catalysed by trans-cinnamate 4-monooxygenase: 109330369, 109339369, 109354385.
Step 3: New starting compound: L-Tyrosine <=> 4-Coumarate. Reaction R00737. No gene is listed for this step.
Step 4: 4-Coumarate <=> p-Coumaroyl-CoA. ATP + 4-Coumarate + CoA <=> AMP + Diphosphate + p-Coumaroyl-CoA (R01616, EC 6.2.1.12). Catalysed by 4-coumarate--CoA ligase: 109328510, 109331675, 109335030, 109342759, 109346995, 109346999, 109347438, 109348566, 109350308, 109351400, 109351401, 109355308, 109355450, 109362706.
Step 5: p-Coumaroyl-CoA <=> 4-Hydroxycinnamyl aldehyde. 4-Hydroxycinnamyl aldehyde + CoA + NADP+ <=> p-Coumaroyl-CoA + NADPH + H+ (R01615, EC 1.2.1.44). Catalysed by cinnamoyl-CoA reductase: 109340430, 109356075, 109358362.
Step 6: 4-Hydroxycinnamyl aldehyde <=> 4-Coumaryl alcohol. 4-Hydroxycinnamyl aldehyde + NADPH + H+ <=> 4-Coumaryl alcohol + NADP+ (R07437, EC 1.1.1.195). Catalysed by cinnamyl-alcohol dehydrogenase: 109329752, 109329753, 109335280, 109336315, 109345656, 109352118, 109354421, 109362744; cinnamyl-alcohol dehydrogenase: 109330182, 109340974, 109345524, 109357735.
Step 7: From the product of step 4: p-Coumaroyl-CoA <=> 4-Coumaroylshikimate. p-Coumaroyl-CoA + Shikimate <=> CoA + 4-Coumaroylshikimate (R02416, EC 2.3.1.133). Catalysed by shikimate O-hydroxycinnamoyltransferase: 109325045, 109338515, 109343936, 109344144, 109353916, 109355753, 109357170.
Step 8: 4-Coumaroylshikimate <=> 5-O-Caffeoylshikimic acid. 4-Coumaroylshikimate + [Reduced NADPH---hemoprotein reductase] + Oxygen <=> 5-O-Caffeoylshikimic acid + [Oxidized NADPH---hemoprotein reductase] + H2O (R06582, EC 1.14.14.96). Catalysed by 5-O-(4-coumaroyl)-D-quinate 3'-monooxygenase: 109326958.
Step 9: 5-O-Caffeoylshikimic acid <=> Caffeoyl-CoA. 5-O-Caffeoylshikimic acid + CoA <=> Caffeoyl-CoA + Shikimate (R07433, EC 2.3.1.133). Catalysed by shikimate O-hydroxycinnamoyltransferase: 109325045, 109338515, 109343936, 109344144, 109353916, 109355753, 109357170.
Step 10: Caffeoyl-CoA <=> Feruloyl-CoA. S-Adenosyl-L-methionine + Caffeoyl-CoA <=> S-Adenosyl-L-homocysteine + Feruloyl-CoA (R01942, EC 2.1.1.104). Catalysed by caffeoyl-CoA O-methyltransferase: 109330469, 109330600, 109330650, 109331005, 109349452, 109349590, 109350109.
Step 11: Feruloyl-CoA <=> Coniferyl aldehyde. Coniferyl aldehyde + CoA + NADP+ <=> Feruloyl-CoA + NADPH + H+ (R02193, EC 1.2.1.44). Catalysed by cinnamoyl-CoA reductase: 109340430, 109356075, 109358362.
Step 12: Coniferyl aldehyde <=> Coniferyl alcohol. Coniferyl alcohol + NADP+ <=> Coniferyl aldehyde + NADPH + H+ (R02593, EC 1.1.1.195). Catalysed by cinnamyl-alcohol dehydrogenase: 109329752, 109329753, 109335280, 109336315, 109345656, 109352118, 109354421, 109362744; cinnamyl-alcohol dehydrogenase: 109330182, 109340974, 109345524, 109357735.
Step 13: From the product of step 11: Coniferyl aldehyde <=> 5-Hydroxyconiferaldehyde. Coniferyl aldehyde + NADPH + H+ + Oxygen <=> 5-Hydroxyconiferaldehyde + NADP+ + H2O (R06572, EC 1.14.13.-). Catalysed by ferulate-5-hydroxylase: 109331581, 109333018, 109363488.
Step 14: 5-Hydroxyconiferaldehyde <=> Sinapoyl aldehyde. 5-Hydroxyconiferaldehyde + S-Adenosyl-L-methionine <=> Sinapoyl aldehyde + S-Adenosyl-L-homocysteine (R06576, EC 2.1.1.68). Catalysed by caffeic acid 3-O-methyltransferase / acetylserotonin O-methyltransferase / flavone 3'-O-methyltransferase: 109328338, 109338233, 109343467, 109345737, 109359349, 109359350.
Step 15: Sinapoyl aldehyde <=> Sinapyl alcohol. Sinapyl alcohol + NADP+ <=> Sinapoyl aldehyde + NADPH + H+ (R03918, EC 1.1.1.195). Catalysed by cinnamyl-alcohol dehydrogenase: 109329752, 109329753, 109335280, 109336315, 109345656, 109352118, 109354421, 109362744; cinnamyl-alcohol dehydrogenase: 109330182, 109340974, 109345524, 109357735.

## Tocopherol/tocotorienol biosynthesis, homogentisate + phytyl/geranylgeranyl-PP => tocopherol/tocotorienol (module M00112, complete in this genome)
Step 1: Phytyl diphosphate + Homogentisate <=> 2-Methyl-6-phytylquinol. Phytyl diphosphate + Homogentisate <=> 2-Methyl-6-phytylquinol + Diphosphate + CO2 (R07500, EC 2.5.1.115). Catalysed by homogentisate phytyltransferase / homogentisate geranylgeranyltransferase: 109329674, 109330257, 109330259, 109330260, 109339484, 109342123, 109345051, 109347120, 109355698, 109359165, 109359166, 109361934.
Step 2: 2-Methyl-6-phytylquinol <=> 2,3-Dimethyl-5-phytylquinol. 2-Methyl-6-phytylquinol + S-Adenosyl-L-methionine <=> 2,3-Dimethyl-5-phytylquinol + S-Adenosyl-L-homocysteine (R07501, EC 2.1.1.295). Catalysed by MPBQ/MSBQ methyltransferase: 109336117, 109346662.
Step 3: 2,3-Dimethyl-5-phytylquinol <=> gamma-Tocopherol (R07502, EC 5.5.1.24). Catalysed by tocopherol cyclase: 109339295.
Step 4: gamma-Tocopherol <=> alpha-Tocopherol. S-Adenosyl-L-methionine + gamma-Tocopherol <=> S-Adenosyl-L-homocysteine + alpha-Tocopherol (R07236, EC 2.1.1.95). Catalysed by tocopherol O-methyltransferase: 109348558.
Step 5: From the product of step 1: 2-Methyl-6-phytylquinol <=> delta-Tocopherol (R07503, EC 5.5.1.24). Catalysed by tocopherol cyclase: 109339295.
Step 6: delta-Tocopherol <=> beta-Tocopherol. delta-Tocopherol + S-Adenosyl-L-methionine <=> beta-Tocopherol + S-Adenosyl-L-homocysteine (R07504, EC 2.1.1.95). Catalysed by tocopherol O-methyltransferase: 109348558.
Step 7: From the substrate of step 1: Geranylgeranyl diphosphate + Homogentisate <=> 6-Geranylgeranyl-2-methylbenzene-1,4-diol. Geranylgeranyl diphosphate + Homogentisate <=> Diphosphate + 6-Geranylgeranyl-2-methylbenzene-1,4-diol + CO2 (R10708, EC 2.5.1.116). Catalysed by homogentisate phytyltransferase / homogentisate geranylgeranyltransferase: 109329674, 109330257, 109330259, 109330260, 109339484, 109342123, 109345051, 109347120, 109355698, 109359165, 109359166, 109361934.
Step 8: 6-Geranylgeranyl-2-methylbenzene-1,4-diol <=> 6-Geranylgeranyl-2,3-dimethylbenzene-1,4-diol. S-Adenosyl-L-methionine + 6-Geranylgeranyl-2-methylbenzene-1,4-diol <=> S-Adenosyl-L-homocysteine + 6-Geranylgeranyl-2,3-dimethylbenzene-1,4-diol (R10710, EC 2.1.1.295). Catalysed by MPBQ/MSBQ methyltransferase: 109336117, 109346662.
Step 9: 6-Geranylgeranyl-2,3-dimethylbenzene-1,4-diol <=> gamma-Tocotrienol. gamma-Tocotrienol <=> 6-Geranylgeranyl-2,3-dimethylbenzene-1,4-diol (R10624, EC 5.5.1.24). Catalysed by tocopherol cyclase: 109339295.
Step 10: gamma-Tocotrienol <=> alpha-Tocotrienol. S-Adenosyl-L-methionine + gamma-Tocotrienol <=> S-Adenosyl-L-homocysteine + alpha-Tocotrienol (R10491, EC 2.1.1.95). Catalysed by tocopherol O-methyltransferase: 109348558.
Step 11: From the product of step 7: 6-Geranylgeranyl-2-methylbenzene-1,4-diol <=> delta-Tocotrienol. delta-Tocotrienol <=> 6-Geranylgeranyl-2-methylbenzene-1,4-diol (R10623, EC 5.5.1.24). Catalysed by tocopherol cyclase: 109339295.
Step 12: delta-Tocotrienol <=> beta-Tocotrienol. S-Adenosyl-L-methionine + delta-Tocotrienol <=> S-Adenosyl-L-homocysteine + beta-Tocotrienol (R10492, EC 2.1.1.95). Catalysed by tocopherol O-methyltransferase: 109348558.

## Lycopene biosynthesis, geranylgeranyl-PP => lycopene (module M00097, complete in this genome)
Step 1: Geranylgeranyl diphosphate <=> Prephytoene diphosphate. 2 Geranylgeranyl diphosphate <=> Diphosphate + Prephytoene diphosphate (R02065, EC 2.5.1.32). Catalysed by 15-cis-phytoene synthase: 109339574, 109341831, 109360474.
Step 2: Prephytoene diphosphate <=> 15-cis-Phytoene. Prephytoene diphosphate <=> Diphosphate + 15-cis-Phytoene (R04218, EC 2.5.1.32). Catalysed by 15-cis-phytoene synthase: 109339574, 109341831, 109360474.
Step 3: 15-cis-Phytoene <=> 15,9'-dicis-Phytofluene. 15-cis-Phytoene + Plastoquinone <=> 15,9'-dicis-Phytofluene + Plastoquinol (R09653, EC 1.3.5.5). Catalysed by 15-cis-phytoene desaturase: 109327051, 109344116.
Step 4: 15,9'-dicis-Phytofluene <=> 9,15,9'-tricis-zeta-Carotene. 15,9'-dicis-Phytofluene + Plastoquinone <=> 9,15,9'-tricis-zeta-Carotene + Plastoquinol (R09654, EC 1.3.5.5). Catalysed by 15-cis-phytoene desaturase: 109327051, 109344116.
Step 5: 9,15,9'-tricis-zeta-Carotene <=> 9,9'-dicis-zeta-Carotene (R09655, EC 5.2.1.12). Catalysed by zeta-carotene isomerase: 109326097, 109344119.
Step 6: 9,9'-dicis-zeta-Carotene <=> 7,9,9'-tricis-Neurosporene. 9,9'-dicis-zeta-Carotene + Quinone <=> 7,9,9'-tricis-Neurosporene + Hydroquinone (R09656, EC 1.3.5.6). Catalysed by zeta-carotene desaturase: 109336428, 109345421, 109354942.
Step 7: 7,9,9'-tricis-Neurosporene <=> 7,9,7',9'-tetracis-Lycopene. 7,9,9'-tricis-Neurosporene + Quinone <=> 7,9,7',9'-tetracis-Lycopene + Hydroquinone (R09658, EC 1.3.5.6). Catalysed by zeta-carotene desaturase: 109336428, 109345421, 109354942.
Step 8: 7,9,7',9'-tetracis-Lycopene <=> Lycopene (R07512, EC 5.2.1.13). Catalysed by prolycopene isomerase: 109336113.
Step 9: From the product of step 2: 15-cis-Phytoene <=> all-trans-Phytofluene. Reaction R09692. No gene is listed for this step.
Step 10: all-trans-Phytofluene <=> all-trans-zeta-Carotene. all-trans-Phytofluene + Acceptor <=> all-trans-zeta-Carotene + Reduced acceptor (R04787, EC 1.3.5.5). Catalysed by 15-cis-phytoene desaturase: 109327051, 109344116.
Step 11: all-trans-zeta-Carotene <=> all-trans-Neurosporene. all-trans-zeta-Carotene + Reduced acceptor + Oxygen <=> all-trans-Neurosporene + 2 H2O + Acceptor (R04798, EC 1.3.5.6). Catalysed by zeta-carotene desaturase: 109336428, 109345421, 109354942.
Step 12: all-trans-Neurosporene <=> Lycopene. all-trans-Neurosporene + Reduced acceptor + Oxygen <=> Lycopene + Acceptor + 2 H2O (R04800, EC 1.3.5.6). Catalysed by zeta-carotene desaturase: 109336428, 109345421, 109354942.

## Valine/isoleucine biosynthesis, pyruvate => valine / 2-oxobutanoate => isoleucine (module M00019, complete in this genome)
Step 1: Pyruvate <=> (S)-2-Acetolactate. (S)-2-Acetolactate + CO2 <=> 2 Pyruvate (R00226, EC 2.2.1.6). Catalysed by acetolactate synthase I/II/III large subunit: 109334150, 109345615; acetolactate synthase I/III small subunit: 109362798.
Step 2: (S)-2-Acetolactate <=> 3-Hydroxy-3-methyl-2-oxobutanoic acid (R05071, EC 1.1.1.86). Catalysed by ketol-acid reductoisomerase: 109338860, 109355155, 109358581.
Step 3: 3-Hydroxy-3-methyl-2-oxobutanoic acid <=> (R)-2,3-Dihydroxy-3-methylbutanoate. (R)-2,3-Dihydroxy-3-methylbutanoate + NADP+ <=> 3-Hydroxy-3-methyl-2-oxobutanoic acid + NADPH + H+ (R04440, EC 1.1.1.86). Catalysed by ketol-acid reductoisomerase: 109338860, 109355155, 109358581.
* Alternative to steps 2-3: (S)-2-Acetolactate => (R)-2,3-Dihydroxy-3-methylbutanoate. (R)-2,3-Dihydroxy-3-methylbutanoate + NADP+ <=> (S)-2-Acetolactate + NADPH + H+ (R04439, EC 1.1.1.86). Catalysed by ketol-acid reductoisomerase: 109338860, 109355155, 109358581.
Step 4: (R)-2,3-Dihydroxy-3-methylbutanoate <=> 3-Methyl-2-oxobutanoic acid. (R)-2,3-Dihydroxy-3-methylbutanoate <=> 3-Methyl-2-oxobutanoic acid + H2O (R04441, EC 4.2.1.9). Catalysed by dihydroxy-acid dehydratase: 109330087.
Step 5: 3-Methyl-2-oxobutanoic acid <=> L-Valine. L-Valine + 2-Oxoglutarate <=> 3-Methyl-2-oxobutanoic acid + L-Glutamate (R01214, EC 2.6.1.42). Catalysed by branched-chain amino acid aminotransferase: 109330559, 109330814, 109332385, 109333377, 109343839.
Step 6: New starting compound: 2-Oxobutanoate <=> (S)-2-Aceto-2-hydroxybutanoate. Pyruvate + 2-Oxobutanoate <=> (S)-2-Aceto-2-hydroxybutanoate + CO2 (R08648, EC 2.2.1.6). Catalysed by acetolactate synthase I/II/III large subunit: 109334150, 109345615; acetolactate synthase I/III small subunit: 109362798.
Step 7: (S)-2-Aceto-2-hydroxybutanoate <=> (R)-3-Hydroxy-3-methyl-2-oxopentanoate (R05069, EC 1.1.1.86). Catalysed by ketol-acid reductoisomerase: 109338860, 109355155, 109358581.
Step 8: (R)-3-Hydroxy-3-methyl-2-oxopentanoate <=> (R)-2,3-Dihydroxy-3-methylpentanoate. (R)-2,3-Dihydroxy-3-methylpentanoate + NADP+ <=> (R)-3-Hydroxy-3-methyl-2-oxopentanoate + NADPH + H+ (R05068, EC 1.1.1.86). Catalysed by ketol-acid reductoisomerase: 109338860, 109355155, 109358581.
Step 9: (R)-2,3-Dihydroxy-3-methylpentanoate <=> (S)-3-Methyl-2-oxopentanoic acid. (R)-2,3-Dihydroxy-3-methylpentanoate <=> (S)-3-Methyl-2-oxopentanoic acid + H2O (R05070, EC 4.2.1.9). Catalysed by dihydroxy-acid dehydratase: 109330087.
Step 10: (S)-3-Methyl-2-oxopentanoic acid <=> L-Isoleucine. L-Isoleucine + 2-Oxoglutarate <=> (S)-3-Methyl-2-oxopentanoic acid + L-Glutamate (R02199, EC 2.6.1.42). Catalysed by branched-chain amino acid aminotransferase: 109330559, 109330814, 109332385, 109333377, 109343839.

## Histidine biosynthesis, PRPP => histidine (module M00026, complete in this genome)
Step 1: 5-Phospho-alpha-D-ribose 1-diphosphate <=> 1-(5-Phospho-D-ribosyl)-ATP. 1-(5-Phospho-D-ribosyl)-ATP + Diphosphate <=> ATP + 5-Phospho-alpha-D-ribose 1-diphosphate (R01071, EC 2.4.2.17). Catalysed by ATP phosphoribosyltransferase: 109347734.
Step 2: 1-(5-Phospho-D-ribosyl)-ATP <=> Phosphoribosyl-AMP. 1-(5-Phospho-D-ribosyl)-ATP + H2O <=> Phosphoribosyl-AMP + Diphosphate (R04035, EC 3.6.1.31). Catalysed by phosphoribosyl-AMP cyclohydrolase / phosphoribosyl-ATP pyrophosphohydrolase: 109335924.
Step 3: Phosphoribosyl-AMP <=> 5-(5-Phospho-D-ribosylaminoformimino)-1-(5-phosphoribosyl)-imidazole-4-carboxamide. Phosphoribosyl-AMP + H2O <=> 5-(5-Phospho-D-ribosylaminoformimino)-1-(5-phosphoribosyl)-imidazole-4-carboxamide (R04037, EC 3.5.4.19). Catalysed by phosphoribosyl-AMP cyclohydrolase / phosphoribosyl-ATP pyrophosphohydrolase: 109335924.
Step 4: 5-(5-Phospho-D-ribosylaminoformimino)-1-(5-phosphoribosyl)-imidazole-4-carboxamide <=> N-(5'-Phospho-D-1'-ribulosylformimino)-5-amino-1-(5''-phospho-D-ribosyl)-4-imidazolecarboxamide (R04640, EC 5.3.1.16). Catalysed by phosphoribosylformimino-5-aminoimidazole carboxamide ribotide isomerase: 109347536.
Step 5: N-(5'-Phospho-D-1'-ribulosylformimino)-5-amino-1-(5''-phospho-D-ribosyl)-4-imidazolecarboxamide <=> D-erythro-1-(Imidazol-4-yl)glycerol 3-phosphate. N-(5'-Phospho-D-1'-ribulosylformimino)-5-amino-1-(5''-phospho-D-ribosyl)-4-imidazolecarboxamide + L-Glutamine <=> D-erythro-1-(Imidazol-4-yl)glycerol 3-phosphate + 1-(5'-Phosphoribosyl)-5-amino-4-imidazolecarboxamide + L-Glutamate (R04558, EC 4.3.2.10). Catalysed by imidazole glycerol-phosphate synthase: 109361172.
Step 6: D-erythro-1-(Imidazol-4-yl)glycerol 3-phosphate <=> 3-(Imidazol-4-yl)-2-oxopropyl phosphate. D-erythro-1-(Imidazol-4-yl)glycerol 3-phosphate <=> 3-(Imidazol-4-yl)-2-oxopropyl phosphate + H2O (R03457, EC 4.2.1.19). Catalysed by imidazoleglycerol-phosphate dehydratase: 109343539, 109360721.
Step 7: 3-(Imidazol-4-yl)-2-oxopropyl phosphate <=> L-Histidinol phosphate. L-Histidinol phosphate + 2-Oxoglutarate <=> 3-(Imidazol-4-yl)-2-oxopropyl phosphate + L-Glutamate (R03243, EC 2.6.1.9). Catalysed by histidinol-phosphate aminotransferase: 109325818.
Step 8: L-Histidinol phosphate <=> L-Histidinol. L-Histidinol phosphate + H2O <=> L-Histidinol + Orthophosphate (R03013, EC 3.1.3.15). Catalysed by inositol-phosphate phosphatase / L-galactose 1-phosphate phosphatase / histidinol-phosphatase: 109327793.
Step 9: L-Histidinol <=> L-Histidinal. L-Histidinol + NAD+ <=> L-Histidinal + NADH + H+ (R03012, EC 1.1.1.23). Catalysed by histidinol dehydrogenase: 109334301.
Step 10: L-Histidinal <=> L-Histidine. L-Histidinal + H2O + NAD+ <=> L-Histidine + NADH + H+ (R01163, EC 1.1.1.23). Catalysed by histidinol dehydrogenase: 109334301.

## Heme biosynthesis, plants and bacteria, glutamate => heme (module M00121, complete in this genome)
Step 1: L-Glutamate <=> L-Glutamyl-tRNA(Glu). tRNA(Glu) + L-Glutamate + ATP <=> L-Glutamyl-tRNA(Glu) + Diphosphate + AMP (R05578, EC 6.1.1.17). Catalysed by glutamyl-tRNA synthetase: 109335758, 109352113, 109354339, 109362187.
Step 2: L-Glutamyl-tRNA(Glu) <=> (S)-4-Amino-5-oxopentanoate. L-Glutamyl-tRNA(Glu) + NADPH + H+ <=> (S)-4-Amino-5-oxopentanoate + tRNA(Glu) + NADP+ (R04109, EC 1.2.1.70). Catalysed by glutamyl-tRNA reductase: 109331863, 109334429, 109338605.
Step 3: (S)-4-Amino-5-oxopentanoate <=> 5-Aminolevulinate. 5-Aminolevulinate <=> (S)-4-Amino-5-oxopentanoate (R02272, EC 5.4.3.8). Catalysed by glutamate-1-semialdehyde 2,1-aminomutase: 109327783.
Step 4: 5-Aminolevulinate <=> Porphobilinogen. 2 5-Aminolevulinate <=> Porphobilinogen + 2 H2O (R00036, EC 4.2.1.24). Catalysed by porphobilinogen synthase: 109326790, 109328190.
Step 5: Porphobilinogen <=> Hydroxymethylbilane. 4 Porphobilinogen + H2O <=> Hydroxymethylbilane + 4 Ammonia (R00084, EC 2.5.1.61). Catalysed by hydroxymethylbilane synthase: 109331744, 109332367.
Step 6: Hydroxymethylbilane <=> Uroporphyrinogen III. Hydroxymethylbilane <=> Uroporphyrinogen III + H2O (R03165, EC 4.2.1.75). Catalysed by uroporphyrinogen-III synthase: 109328665.
Step 7: Uroporphyrinogen III <=> Coproporphyrinogen III. Uroporphyrinogen III <=> Coproporphyrinogen III + 4 CO2 (R03197, EC 4.1.1.37). Catalysed by uroporphyrinogen decarboxylase: 109348104, 109360481.
Step 8: Coproporphyrinogen III <=> Protoporphyrinogen IX. Coproporphyrinogen III + Oxygen <=> Protoporphyrinogen IX + 2 CO2 + 2 H2O (R03220, EC 1.3.3.3). Catalysed by coproporphyrinogen III oxidase: 109342177.
Step 9: Protoporphyrinogen IX <=> Protoporphyrin. Protoporphyrinogen IX + 3 Oxygen <=> Protoporphyrin + 3 Hydrogen peroxide (R03222, EC 1.3.3.4). Catalysed by protoporphyrinogen/coproporphyrinogen III oxidase: 109336032, 109354343, 109358316.
Step 10: Protoporphyrin <=> Heme. Protoporphyrin + Fe2+ <=> Heme + 2 H+ (R00310, EC 4.98.1.1). Catalysed by protoporphyrin/coproporphyrin ferrochelatase: 109328102, 109339428, 109343834, 109358451.

## Phylloquinone biosynthesis, chorismate (+ phytyl-PP) => phylloquinol (module M00932, complete in this genome)
Step 1: Chorismate <=> Isochorismate (R01717, EC 5.4.4.2). Catalysed by menaquinone-specific isochorismate synthase: 109362985; isochorismate synthase / 2-succinyl-5-enolpyruvyl-6-hydroxy-3-cyclohexene-1-carboxylate synthase / 2-succinyl-6-hydroxy-2,4-cyclohexadiene-1-carboxylate synthase / o-succinylbenzoate synthase: 109332680.
Step 2: Isochorismate <=> 2-Succinyl-5-enolpyruvyl-6-hydroxy-3-cyclohexene-1-carboxylate. Isochorismate + 2-Oxoglutarate <=> 2-Succinyl-5-enolpyruvyl-6-hydroxy-3-cyclohexene-1-carboxylate + CO2 (R08165, EC 2.2.1.9). Catalysed by isochorismate synthase / 2-succinyl-5-enolpyruvyl-6-hydroxy-3-cyclohexene-1-carboxylate synthase / 2-succinyl-6-hydroxy-2,4-cyclohexadiene-1-carboxylate synthase / o-succinylbenzoate synthase: 109332680.
Step 3: 2-Succinyl-5-enolpyruvyl-6-hydroxy-3-cyclohexene-1-carboxylate <=> (1R,6R)-6-Hydroxy-2-succinylcyclohexa-2,4-diene-1-carboxylate. 2-Succinyl-5-enolpyruvyl-6-hydroxy-3-cyclohexene-1-carboxylate <=> (1R,6R)-6-Hydroxy-2-succinylcyclohexa-2,4-diene-1-carboxylate + Pyruvate (R08166, EC 4.2.99.20). Catalysed by isochorismate synthase / 2-succinyl-5-enolpyruvyl-6-hydroxy-3-cyclohexene-1-carboxylate synthase / 2-succinyl-6-hydroxy-2,4-cyclohexadiene-1-carboxylate synthase / o-succinylbenzoate synthase: 109332680.
Step 4: (1R,6R)-6-Hydroxy-2-succinylcyclohexa-2,4-diene-1-carboxylate <=> 2-Succinylbenzoate. 2-Succinylbenzoate + H2O <=> (1R,6R)-6-Hydroxy-2-succinylcyclohexa-2,4-diene-1-carboxylate (R04031, EC 4.2.1.113). Catalysed by isochorismate synthase / 2-succinyl-5-enolpyruvyl-6-hydroxy-3-cyclohexene-1-carboxylate synthase / 2-succinyl-6-hydroxy-2,4-cyclohexadiene-1-carboxylate synthase / o-succinylbenzoate synthase: 109332680.
Step 5: 2-Succinylbenzoate <=> 2-Succinylbenzoyl-CoA. ATP + 2-Succinylbenzoate + CoA <=> AMP + Diphosphate + 2-Succinylbenzoyl-CoA (R04030, EC 6.2.1.26). Catalysed by o-succinylbenzoate---CoA ligase: 109334378.
Step 6: 2-Succinylbenzoyl-CoA <=> 1,4-Dihydroxy-2-naphthoyl-CoA. 2-Succinylbenzoyl-CoA <=> 1,4-Dihydroxy-2-naphthoyl-CoA + H2O (R07263, EC 4.1.3.36). Catalysed by naphthoate synthase: 109344942.
Step 7: 1,4-Dihydroxy-2-naphthoyl-CoA <=> 1,4-Dihydroxy-2-naphthoate. 1,4-Dihydroxy-2-naphthoyl-CoA + H2O <=> 1,4-Dihydroxy-2-naphthoate + CoA (R07262, EC 3.1.2.28). Catalysed by 1,4-dihydroxy-2-naphthoyl-CoA hydrolase: 109327275, 109353050, 109359258.
Step 8: 1,4-Dihydroxy-2-naphthoate => 2-Carboxy-1,4-naphthoquinone. Reaction R12254. No gene is listed for this step.
Step 9: 2-Carboxy-1,4-naphthoquinone + Phytyl diphosphate <=> 2-Phytyl-1,4-naphthoquinone. Phytyl diphosphate + 2-Carboxy-1,4-naphthoquinone <=> 2-Phytyl-1,4-naphthoquinone + Diphosphate + CO2 (R12255, EC 2.5.1.130). Catalysed by 2-carboxy-1,4-naphthoquinone phytyltransferase: 109349268.
Step 10: 2-Phytyl-1,4-naphthoquinone <=> Demethylphylloquinol. 2-Phytyl-1,4-naphthoquinone + NADPH + H+ <=> Demethylphylloquinol + NADP+ (R11061, EC 1.6.5.12). Catalysed by demethylphylloquinone reductase: 109358669.
Step 11: Demethylphylloquinol <=> Phylloquinol. Demethylphylloquinol + S-Adenosyl-L-methionine <=> Phylloquinol + S-Adenosyl-L-homocysteine (R04994, EC 2.1.1.329). Catalysed by demethylphylloquinol methyltransferase: 109333461.

## Riboflavin biosynthesis, plants and bacteria, GTP => riboflavin/FMN/FAD (module M00125, complete in this genome)
Step 1: GTP <=> 2,5-Diamino-6-(5-phospho-D-ribosylamino)pyrimidin-4(3H)-one. GTP + 4 H2O <=> Formate + 2,5-Diamino-6-(5-phospho-D-ribosylamino)pyrimidin-4(3H)-one + 2 Orthophosphate (R00425, EC 3.5.4.25). Catalysed by 3,4-dihydroxy 2-butanone 4-phosphate synthase / GTP cyclohydrolase II: 109334642, 109349267, 109358250.
Step 2: 2,5-Diamino-6-(5-phospho-D-ribosylamino)pyrimidin-4(3H)-one <=> 5-Amino-6-(5'-phosphoribosylamino)uracil. 2,5-Diamino-6-(5-phospho-D-ribosylamino)pyrimidin-4(3H)-one + H2O <=> 5-Amino-6-(5'-phosphoribosylamino)uracil + Ammonia (R03459, EC 3.5.4.26). Catalysed by diaminohydroxyphosphoribosylaminopyrimidine deaminase / 5-amino-6-(5-phosphoribosylamino)uracil reductase: 109331932, 109357182.
Step 3: 5-Amino-6-(5'-phosphoribosylamino)uracil <=> 5-Amino-6-(5'-phospho-D-ribitylamino)uracil. 5-Amino-6-(5'-phospho-D-ribitylamino)uracil + NADP+ <=> 5-Amino-6-(5'-phosphoribosylamino)uracil + NADPH + H+ (R03458, EC 1.1.1.193). Catalysed by diaminohydroxyphosphoribosylaminopyrimidine deaminase / 5-amino-6-(5-phosphoribosylamino)uracil reductase: 109331932, 109357182.
